Valine, leucine and isoleucine degradation in Rickettsia prowazekii (strain Rp22)
Subsystem of Path2Models BMID000000142195, a genome-scale metabolic model of Rickettsia prowazekii (strain Rp22). It holds 17 reactions and 12 genes.
The model assigns no subsystems; reactions are grouped by the KEGG pathway of their KEGG reaction, so a group may be only a fragment of its pathway. Arrows are two-way because the pipeline did not curate directions.

1. Acetyl-CoA:acetyl-CoA C-acetyltransferase, EC 2.3.1.16, 2.3.1.9
   CoA + acetoacetyl-CoA(4-) ⇌ 2 acetyl-CoA(4-)  (intracellular)
   Genes: rpr22_CDS717

2. 3-Hydroxyisopentyl-CoA hydro-lyase, EC 4.2.1.17
   H2O + 3-methylbut-2-enoyl-CoA ⇌ 3-hydroxyisovaleryl-CoA  (intracellular)
   Genes: rpr22_CDS537

3. (2S,3S)-3-Hydroxy-2-methylbutanoyl-CoA hydro-liase, EC 4.2.1.17
   H2O + 2-methylbut-2-enoyl-CoA ⇌ (2S,3S)-3-hydroxy-2-methylbutanoyl-CoA(4-)  (intracellular)
   Genes: rpr22_CDS537

4. (2S,3S)-3-hydroxy-2-methylbutanoyl-CoA:NAD+ oxidoreductase, EC 1.1.1.178, 1.1.1.35
   H(+) + NADH(2-) + 2-methylacetoacetyl-CoA(4-) ⇌ (2S,3S)-3-hydroxy-2-methylbutanoyl-CoA(4-) + NAD(+)  (intracellular)
   Genes: rpr22_CDS537

5. enzyme N6-(dihydrolipoyl)lysine:NAD+ oxidoreductase, EC 1.8.1.4
   H(+) + NADH(2-) + Enzyme N6-(lipoyl)lysine ⇌ dihydrolipoylprotein + NAD(+)  (intracellular)
   Genes: rpr22_CDS450 or rpr22_CDS786 or rpr22_CDS171 or rpr22_CDS172 or rpr22_CDS255 or rpr22_CDS256 or rpr22_CDS511

6. (S)-2-methylbutanoyl-CoA:enzyme N6-(dihydrolipoyl)lysine S-(2-methylbutanoyl)transferase, EC 2.3.1.168
   dihydrolipoylprotein + 2-methylbutanoyl-CoA ⇌ CoA + [Dihydrolipoyllysine-residue (2-methylpropanoyl)transferase] S-(2-methylbutanoyl)dihydrolipoyllysine  (intracellular)
   Genes: rpr22_CDS450 or rpr22_CDS786

7. R07604, EC 1.2.4.4
   H(+) + [Dihydrolipoyllysine-residue (2-methylpropanoyl)transferase] S-(2-methylbutanoyl)dihydrolipoyllysine + Thiamine diphosphate ⇌ 2-Methyl-1-hydroxybutyl-TPP + Enzyme N6-(lipoyl)lysine  (intracellular)
   Genes: rpr22_CDS450 or rpr22_CDS786

8. R07603, EC 1.2.4.4
   2 H(+) + (S)-3-methyl-2-oxovalerate + Thiamine diphosphate ⇌ CO(2) + 2-Methyl-1-hydroxybutyl-TPP  (intracellular)
   Genes: rpr22_CDS450 or rpr22_CDS786

9. 3-Hydroxy-2-methylpropanoate:NAD+ oxidoreductase, EC 1.1.1.31, 1.1.1.35
   3-hydroxy-2-isobutyrate + NAD(+) ⇌ H(+) + NADH(2-) + (S)-methylmalonate semialdehyde  (intracellular)
   Genes: rpr22_CDS537

10. L-leucine:NAD+ oxidoreductase (deaminating), EC 1.4.1.9
   H(+) + NADH(2-) + NH4(+) + 4-methyl-2-oxopentanoate ⇌ L-leucine zwitterion + H2O + NAD(+)  (intracellular)
   Genes: rpr22_CDS418

11. L-Leucine:2-oxoglutarate aminotransferase, EC 2.6.1.42, 2.6.1.6, 2.6.1.67
   4-methyl-2-oxopentanoate + L-glutamate ⇌ L-leucine zwitterion + 2-oxoglutarate  (intracellular)
   Genes: rpr22_CDS418

12. L-Valine:2-oxoglutarate aminotransferase, EC 2.6.1.42, 2.6.1.6
   3-methyl-2-oxobutanoate + L-glutamate ⇌ L-valine zwitterion + 2-oxoglutarate  (intracellular)
   Genes: rpr22_CDS418

13. L-Isoleucine:2-oxoglutarate aminotransferase, EC 2.6.1.42, 2.6.1.67
   2-oxoglutarate + L-isoleucine zwitterion ⇌ (S)-3-methyl-2-oxovalerate + L-glutamate  (intracellular)
   Genes: rpr22_CDS418

14. L-Isoleucine:oxygen oxidoreductase (deaminating), EC 1.4.3.2
   H2O + L-isoleucine zwitterion + dioxygen ⇌ NH4(+) + hydrogen peroxide + (S)-3-methyl-2-oxovalerate  (intracellular)
   Genes: rpr22_CDS418

15. L-Valine:NAD+ oxidoreductase(deaminating), EC 1.4.1.23, 1.4.1.9
   H(+) + NADH(2-) + NH4(+) + 3-methyl-2-oxobutanoate ⇌ L-valine zwitterion + H2O + NAD(+)  (intracellular)
   Genes: rpr22_CDS418

16. Propanoyl-CoA:carbon-dioxide ligase (ADP-forming), EC 6.4.1.3
   H(+) + (S)-methylmalonyl-CoA(5-) + ADP + phosphate ⇌ ATP + bicarbonate + propionyl-CoA(4-)  (intracellular)
   Genes: rpr22_CDS596 or rpr22_CDS597

17. (S)-3-Hydroxyisobutyryl-CoA hydro-lyase, EC 4.2.1.17
   H2O + methacrylyl-CoA ⇌ (S)-3-hydroxyisobutyryl-CoA  (intracellular)
   Genes: rpr22_CDS537

Genes: rpr22_CDS450, rpr22_CDS786, rpr22_CDS171, rpr22_CDS172, rpr22_CDS255, rpr22_CDS256, rpr22_CDS511, rpr22_CDS717, rpr22_CDS537, rpr22_CDS418, rpr22_CDS596, rpr22_CDS597